A KEGG organism pathway
Organism: Staphylococcus aureus subsp. aureus Newman (Prokaryotes > Bacteria > Bacilli > Staphylococcus) (part 6 of 6)
Derived from the reference map by orthology, which does not show that the pathway is active here.

[Further reactions]
* D-Tagatose 6-phosphate <=> D-Tagatose 1,6-bisphosphate. ITP + D-Tagatose 6-phosphate <=> IDP + D-Tagatose 1,6-bisphosphate (R03239, EC 2.7.1.11). Catalysed by 6-phosphofructokinase 1: pfk.
* myo-Inositol 4-phosphate <=> myo-Inositol. myo-Inositol 4-phosphate + H2O <=> myo-Inositol + Orthophosphate (R01186, EC 3.1.3.25). Catalysed by myo-inositol-1(or 4)-monophosphatase: NWMN_0973, NWMN_2212.
* Glycerone <=> Glycerone phosphate. Phosphoenolpyruvate + Glycerone <=> Pyruvate + Glycerone phosphate (R01012, EC 2.7.1.121). Catalysed by phosphoenolpyruvate---glycerone phosphotransferase subunit DhaK: NWMN_0619; phosphoenolpyruvate---glycerone phosphotransferase subunit DhaL: NWMN_0620; phosphoenolpyruvate---glycerone phosphotransferase subunit DhaM: NWMN_0621.
* 4-Aminobutyraldehyde <=> 4-Aminobutanoate. 4-Aminobutyraldehyde + NADP+ + H2O <=> 4-Aminobutanoate + NADPH + H+ (R01986, EC 1.2.1.3). Catalysed by aldehyde dehydrogenase (NAD+): aldA, NWMN_2026.
* 4-Aminobutyraldehyde <=> 4-Aminobutanoate. 4-Aminobutyraldehyde + NAD+ + H2O <=> 4-Aminobutanoate + NADH + H+ (R02549, EC 1.2.1.3). Catalysed by aldehyde dehydrogenase (NAD+): aldA, NWMN_2026.
* 3,4-Dihydroxymandelaldehyde <=> 3,4-Dihydroxyphenylethyleneglycol. 3,4-Dihydroxyphenylethyleneglycol + NAD+ <=> 3,4-Dihydroxymandelaldehyde + NADH + H+ (R04880, EC 1.1.1.1). Catalysed by acetaldehyde dehydrogenase / alcohol dehydrogenase: adhE; alcohol dehydrogenase, propanol-preferring: adh1.
* L-Glutamate 5-semialdehyde <=> L-Glutamate. L-Glutamate 5-semialdehyde + NAD+ + H2O <=> L-Glutamate + NADH + H+ (R00245, EC 1.2.1.88). Catalysed by 1-pyrroline-5-carboxylate dehydrogenase: NWMN_2454.
* 3'-Phosphoadenylyl sulfate <=> Adenylyl sulfate. 3'-Phosphoadenylyl sulfate + H2O <=> Adenylyl sulfate + Orthophosphate (R00508, EC 3.1.3.7). Catalysed by bifunctional oligoribonuclease and PAP phosphatase NrnA: NWMN_1598.
* Galactitol <=> Galactitol 1-phosphate. Galactitol + Protein N(pi)-phospho-L-histidine <=> Galactitol 1-phosphate + Protein histidine (R05570, EC 2.7.1.200). Catalysed by galactitol PTS system EIIA component: NWMN_0180; galactitol PTS system EIIB component: NWMN_0181; galactitol PTS system EIIC component: NWMN_0182.
* Lactose <=> Lactose 6'-phosphate. Protein N(pi)-phospho-L-histidine + Lactose <=> Protein histidine + Lactose 6'-phosphate (R04393, EC 2.7.1.207). Catalysed by lactose PTS system EIIA component: lacF (NWMN_2095); lactose PTS system EIICB component: lacE (NWMN_2094).
* Lactose 6'-phosphate <=> D-Galactose 6-phosphate. Lactose 6'-phosphate + H2O <=> beta-D-Glucose + D-Galactose 6-phosphate (R03256, EC 3.2.1.85). Catalysed by 6-phospho-beta-galactosidase: lacG (NWMN_2093).
* D-Galactose 6-phosphate <=> D-Tagatose 6-phosphate (R03240, EC 5.3.1.26). Catalysed by galactose-6-phosphate isomerase: lacB (NWMN_2098), lacA (NWMN_2099).
* Raffinose <=> Melibiose. Raffinose + H2O <=> Melibiose + D-Fructose (R02410, EC 3.2.1.26). Catalysed by beta-fructofuranosidase: scrB.
* Stachyose <=> D-Gal alpha 1->6D-Gal alpha 1->6D-Glucose. Stachyose + H2O <=> D-Gal alpha 1->6D-Gal alpha 1->6D-Glucose + D-Fructose (R03635, EC 3.2.1.26). Catalysed by beta-fructofuranosidase: scrB.
* sn-Glycerol 3-phosphate <=> Glycerone phosphate. sn-Glycerol 3-phosphate + NAD+ <=> Glycerone phosphate + NADH + H+ (R00842, EC 1.1.1.94). Catalysed by glycerol-3-phosphate dehydrogenase (NAD(P)+): gpsA (NWMN_1383).
* sn-Glycerol 3-phosphate <=> Glycerone phosphate. sn-Glycerol 3-phosphate + NADP+ <=> Glycerone phosphate + NADPH + H+ (R00844, EC 1.1.1.94). Catalysed by glycerol-3-phosphate dehydrogenase (NAD(P)+): gpsA.
* sn-Glycerol 3-phosphate <=> Glycerol. ATP + Glycerol <=> ADP + sn-Glycerol 3-phosphate (R00847, EC 2.7.1.30). Catalysed by glycerol kinase: glpK (NWMN_1208).
* sn-Glycerol 3-phosphate <=> Glycerone phosphate. sn-Glycerol 3-phosphate + FAD <=> Glycerone phosphate + FADH2 (R00848, EC 1.1.5.3). Catalysed by glycerol-3-phosphate dehydrogenase: glpD (NWMN_1209).
* sn-Glycerol 3-phosphate <=> 1-Acyl-sn-glycerol 3-phosphate. Acyl phosphate + sn-Glycerol 3-phosphate <=> 1-Acyl-sn-glycerol 3-phosphate + Orthophosphate (R12241, EC 2.3.1.275). Catalysed by acyl phosphate:glycerol-3-phosphate acyltransferase: NWMN_1266.
* 1,2-Diacyl-sn-glycerol <=> Phosphatidate. ATP + 1,2-Diacyl-sn-glycerol <=> ADP + Phosphatidate (R02240, EC 2.7.1.107). Catalysed by diacylglycerol kinase (ATP): NWMN_1836.
* 1,2-Diacyl-sn-glycerol <=> 3-D-Glucosyl-1,2-diacylglycerol. UDP-glucose + 1,2-Diacyl-sn-glycerol <=> UDP + 3-D-Glucosyl-1,2-diacylglycerol (R02689, EC 2.4.1.315). Catalysed by processive 1,2-diacylglycerol beta-glucosyltransferase: murG (NWMN_0887).
* 3-D-Glucosyl-1,2-diacylglycerol <=> Diglucosyldiacylglycerol. 3-D-Glucosyl-1,2-diacylglycerol + UDP-glucose <=> Diglucosyldiacylglycerol + UDP (R04377, EC 2.4.1.315). Catalysed by processive 1,2-diacylglycerol beta-glucosyltransferase: murG.
* Diglucosyldiacylglycerol <=> Glycerophosphoglycoglycerolipid. Phosphatidylglycerol + Diglucosyldiacylglycerol <=> 1,2-Diacyl-sn-glycerol + Glycerophosphoglycoglycerolipid (R05081, EC 2.7.8.20). Catalysed by lipoteichoic acid synthase: NWMN_0687.
* alpha-Kojibiosyldiacylglycerol <=> Glycerophosphoglycoglycerolipid. Phosphatidylglycerol + alpha-Kojibiosyldiacylglycerol <=> 1,2-Diacyl-sn-glycerol + Glycerophosphoglycoglycerolipid (R10849, EC 2.7.8.20). Catalysed by lipoteichoic acid synthase: NWMN_0687.
* N-Acetyl-D-glucosamine 6-phosphate <=> D-Glucosamine 6-phosphate. N-Acetyl-D-glucosamine 6-phosphate + H2O <=> D-Glucosamine 6-phosphate + Acetate (R02059, EC 3.5.1.25). Catalysed by N-acetylglucosamine-6-phosphate deacetylase: nagA (NWMN_0670).
* N-Acetyl-D-glucosamine 6-phosphate <=> N-Acetyl-D-mannosamine 6-phosphate (R02087, EC 5.1.3.9). Catalysed by N-acylglucosamine-6-phosphate 2-epimerase: nanE (NWMN_0260).
* N-Acetyl-D-glucosamine 6-phosphate <=> N-Acetylmuramic acid 6-phosphate. (R)-Lactate + N-Acetyl-D-glucosamine 6-phosphate <=> N-Acetylmuramic acid 6-phosphate + H2O (R08555, EC 4.2.1.126). Catalysed by N-acetylmuramic acid 6-phosphate etherase: NWMN_0135.
* CDP-diacylglycerol <=> Phosphatidylglycerophosphate. CDP-diacylglycerol + sn-Glycerol 3-phosphate <=> CMP + Phosphatidylglycerophosphate (R01801, EC 2.7.8.5). Catalysed by CDP-diacylglycerol---glycerol-3-phosphate 3-phosphatidyltransferase: pgsA (NWMN_1192).
* Phosphatidylglycerophosphate <=> Phosphatidylglycerol. Phosphatidylglycerophosphate + H2O <=> Phosphatidylglycerol + Orthophosphate (R02029, EC 3.1.3.27). Catalysed by phosphatidylglycerophosphatase: NWMN_1500.
* Cardiolipin <=> Phosphatidylglycerol. 2 Phosphatidylglycerol <=> Cardiolipin + Glycerol (R07390, EC 2.7.8.-). Catalysed by cardiolipin synthase A/B: NWMN_1230, cls (NWMN_1992).
* D-Glucose 6-phosphate <=> D-Glucose. ATP + D-Glucose <=> ADP + D-Glucose 6-phosphate (R00299, EC 2.7.1.2). Catalysed by glucokinase: glk.
* D-Glucose 6-phosphate <=> D-Fructose 6-phosphate (R00771, EC 5.3.1.9). Catalysed by glucose-6-phosphate isomerase: pgi.
* D-Ornithine <=> 5-Amino-2-oxopentanoic acid. D-Ornithine + 2-Oxo acid <=> 5-Amino-2-oxopentanoic acid + D-Amino acid (R02459, EC 2.6.1.21). Catalysed by D-alanine transaminase: NWMN_1643.
* Glutathione <=> Cys-Gly. Glutathione + H2O <=> Cys-Gly + L-Glutamate (R00494, EC 3.4.19.13). Catalysed by gamma-glutamyltranspeptidase / glutathione hydrolase: NWMN_0147.
* Cys-Gly <=> Glycine + L-Cysteine. Cys-Gly + H2O <=> L-Cysteine + Glycine (R00899, EC 3.4.11.1). Catalysed by leucyl aminopeptidase: ampA (NWMN_0812).
* Glutathione <=> (5-L-Glutamyl)-L-amino acid. Glutathione + L-Amino acid <=> Cys-Gly + (5-L-Glutamyl)-L-amino acid (R01262, EC 2.3.2.2). Catalysed by gamma-glutamyltranspeptidase / glutathione hydrolase: NWMN_0147.
* R-S-Glutathione <=> R-S-Cysteinylglycine. R-S-Glutathione + H2O <=> R-S-Cysteinylglycine + L-Glutamate (R03916, EC 2.3.2.2). Catalysed by gamma-glutamyltranspeptidase / glutathione hydrolase: NWMN_0147.
* R-S-Cysteinylglycine <=> S-Substituted L-cysteine. R-S-Cysteinylglycine + H2O <=> S-Substituted L-cysteine + Glycine (R04951, EC 3.4.11.1). Catalysed by leucyl aminopeptidase: ampA.
* Glutathione disulfide <=> Glutathione. Hydrogen peroxide + 2 Glutathione <=> Glutathione disulfide + 2 H2O (R00274, EC 1.11.1.9). Catalysed by glutathione peroxidase: NWMN_1213, NWMN_2519.
* Nitroalkane <=> Nitrite. Ethylnitronate + Oxygen + Reduced FMN <=> Acetaldehyde + Nitrite + FMN + H2O (R00025, EC 1.13.12.16). Catalysed by nitronate monooxygenase: NWMN_0792.
* L-Asparagine <=> L-Aspartate. L-Asparagine + H2O <=> L-Aspartate + Ammonia (R00485, EC 3.5.1.1). Catalysed by L-asparaginase: ansA (NWMN_1387).
* ITP <=> IMP. ITP + H2O <=> IMP + Diphosphate (R00720, EC 3.6.1.66). Catalysed by XTP/dITP diphosphohydrolase: NWMN_1064.
* ITP <=> IDP. ATP + IDP <=> ADP + ITP (R00722, EC 2.7.4.6). Catalysed by nucleoside-diphosphate kinase: ndk.
* Ethanol <=> Acetaldehyde. Ethanol + NAD+ <=> Acetaldehyde + NADH + H+ (R00754, EC 1.1.1.1). Catalysed by acetaldehyde dehydrogenase / alcohol dehydrogenase: adhE; alcohol dehydrogenase, propanol-preferring: adh1.
* D-Sorbitol <=> D-Fructose. D-Sorbitol + NAD+ <=> D-Fructose + NADH + H+ (R00875, EC 1.1.1.14). Catalysed by L-iditol 2-dehydrogenase: NWMN_0183, NWMN_0184.
* D-Ribose <=> D-Ribose 5-phosphate. ATP + D-Ribose <=> ADP + D-Ribose 5-phosphate (R01051, EC 2.7.1.15). Catalysed by ribokinase: rbsK (NWMN_0202).
* ADP-ribose <=> D-Ribose 5-phosphate. ADP-ribose + H2O <=> AMP + D-Ribose 5-phosphate (R01054, EC 3.6.1.13, 3.6.1.-). Catalysed by ADP-ribose diphosphatase: NWMN_1407.
* Butanal <=> Butanoyl-CoA. Butanal + CoA + NAD+ <=> Butanoyl-CoA + NADH + H+ (R01172, EC 1.2.1.10). Catalysed by acetaldehyde dehydrogenase / alcohol dehydrogenase: adhE.
* 2-Oxosuccinamate <=> Oxaloacetate. 2-Oxosuccinamate + H2O <=> Oxaloacetate + Ammonia (R00348, EC 3.5.1.3). Catalysed by omega-amidase: NWMN_1942.
* Acyl-[acyl-carrier protein] <=> trans-2,3-Dehydroacyl-[acyl-carrier protein]. Acyl-[acyl-carrier protein] + NADP+ <=> trans-2,3-Dehydroacyl-[acyl-carrier protein] + NADPH + H+ (R01404, EC 1.3.1.10). Catalysed by enoyl-[acyl-carrier protein] reductase I: NWMN_0881.
* Deoxycytidine <=> dCMP. ATP + Deoxycytidine <=> ADP + dCMP (R01666, EC 2.7.1.74). Catalysed by deoxyadenosine/deoxycytidine kinase: NWMN_0518.
* (R)-S-Lactoylglutathione <=> (R)-Lactate. (R)-S-Lactoylglutathione + H2O <=> Glutathione + (R)-Lactate (R01736, EC 3.1.2.6). Catalysed by hydroxyacylglutathione hydrolase: NWMN_1449.
* O-Acetyl-L-homoserine <=> L-Homoserine. Acetyl-CoA + L-Homoserine <=> CoA + O-Acetyl-L-homoserine (R01776, EC 2.3.1.31). Catalysed by homoserine O-acetyltransferase/O-succinyltransferase: NWMN_0011.
* O-Acetyl-L-homoserine <=> L-Homocysteine. O-Acetyl-L-homoserine + Thiosulfate + Thioredoxin + H+ <=> L-Homocysteine + Sulfite + Thioredoxin disulfide + Acetate (R02026). Catalysed by cystathionine gamma-synthase: NWMN_0351.
* Imidazole-4-acetaldehyde <=> Imidazole-4-acetate. Imidazole-4-acetaldehyde + NAD+ + H2O <=> Imidazole-4-acetate + NADH + H+ (R04065, EC 1.2.1.3). Catalysed by aldehyde dehydrogenase (NAD+): aldA, NWMN_2026.
* D-Mannitol 1-phosphate <=> D-Fructose 6-phosphate. D-Mannitol 1-phosphate + NAD+ <=> D-Fructose 6-phosphate + NADH + H+ (R00758, EC 1.1.1.17). Catalysed by mannitol-1-phosphate 5-dehydrogenase: mtlD (NWMN_2060).
* Nicotinamide-beta-riboside <=> Nicotinamide. Nicotinamide-beta-riboside + Orthophosphate <=> Nicotinamide + alpha-D-Ribose 1-phosphate (R02294, EC 2.4.2.1). Catalysed by purine-nucleoside phosphorylase: pnp, deoD.
* Nicotinamide D-ribonucleotide <=> NAD+. ATP + Nicotinamide D-ribonucleotide <=> Diphosphate + NAD+ (R00137, EC 2.7.7.18). Catalysed by nicotinate-nucleotide adenylyltransferase: NWMN_1496.
* Deoxycytidine <=> Deoxyuridine. Deoxycytidine + H2O <=> Deoxyuridine + Ammonia (R02485, EC 3.5.4.5). Catalysed by cytidine deaminase: NWMN_1471.
* Deoxyuridine <=> dUMP. ATP + Deoxyuridine <=> ADP + dUMP (R02099, EC 2.7.1.21). Catalysed by thymidine kinase: tdk.
* Deoxyuridine <=> Uracil. Deoxyuridine + Orthophosphate <=> Uracil + 2-Deoxy-D-ribose 1-phosphate (R02484, EC 2.4.2.2, 2.4.2.1). Catalysed by pyrimidine-nucleoside phosphorylase: pdp; purine-nucleoside phosphorylase: pnp, deoD.
* Mannitol <=> D-Mannitol 1-phosphate. Protein N(pi)-phospho-L-histidine + Mannitol <=> Protein histidine + D-Mannitol 1-phosphate (R02704, EC 2.7.1.197). Catalysed by mannitol PTS system EIIA component: mtlA (NWMN_2059); mannitol PTS system EIICBA or EIICB component: mtlF (NWMN_2057).
* beta-D-Fructose 6-phosphate <=> alpha-D-Glucose 6-phosphate. alpha-D-Glucose 6-phosphate <=> beta-D-Fructose 6-phosphate (R02740, EC 5.3.1.9). Catalysed by glucose-6-phosphate isomerase: pgi.
* 2-Deoxy-D-ribose 1-phosphate <=> 2-Deoxy-D-ribose 5-phosphate (R02749, EC 5.4.2.7). Catalysed by phosphopentomutase: NWMN_0083.
* 2-Deoxy-D-ribose 5-phosphate <=> D-Glyceraldehyde 3-phosphate. 2-Deoxy-D-ribose 5-phosphate <=> D-Glyceraldehyde 3-phosphate + Acetaldehyde (R01066, EC 4.1.2.4). Catalysed by deoxyribose-phosphate aldolase: dra (NWMN_0082), deoC (NWMN_2041).
* 2-Deoxy-D-ribose 5-phosphate <=> Deoxyribose. 2-Deoxy-D-ribose 5-phosphate + ADP <=> Deoxyribose + ATP (R02750, EC 2.7.1.15). Catalysed by ribokinase: rbsK.
* 3-Oxoacyl-[acyl-carrier protein] <=> (3R)-3-Hydroxyacyl-[acyl-carrier protein]. (3R)-3-Hydroxyacyl-[acyl-carrier protein] + NADP+ <=> 3-Oxoacyl-[acyl-carrier protein] + NADPH + H+ (R02767, EC 1.1.1.100). Catalysed by 3-oxoacyl-[acyl-carrier protein] reductase: fabG, NWMN_1189.
* (3R)-3-Hydroxyacyl-[acyl-carrier protein] <=> trans-2,3-Dehydroacyl-[acyl-carrier protein]. (3R)-3-Hydroxyacyl-[acyl-carrier protein] <=> trans-2,3-Dehydroacyl-[acyl-carrier protein] + H2O (R10208, EC 4.2.1.59). Catalysed by 3-hydroxyacyl-[acyl-carrier-protein] dehydratase: fabZ.
* UDP-N-acetylmuramoyl-L-alanine <=> UDP-N-acetylmuramoyl-L-alanyl-D-glutamate. ATP + UDP-N-acetylmuramoyl-L-alanine + D-Glutamate <=> ADP + Orthophosphate + UDP-N-acetylmuramoyl-L-alanyl-D-glutamate (R02783, EC 6.3.2.9). Catalysed by UDP-N-acetylmuramoylalanine--D-glutamate ligase: mruD (NWMN_1093).
* UDP-N-acetylmuramoyl-L-alanyl-D-glutamate <=> UDP-N-acetylmuramoyl-L-alanyl-gamma-D-glutamyl-L-lysine. ATP + UDP-N-acetylmuramoyl-L-alanyl-D-glutamate + L-Lysine <=> ADP + Orthophosphate + UDP-N-acetylmuramoyl-L-alanyl-gamma-D-glutamyl-L-lysine (R02786, EC 6.3.2.7). Catalysed by UDP-N-acetylmuramoyl-L-alanyl-D-glutamate-L-lysine ligase: murE (NWMN_0888).
* UDP-N-acetylmuramoyl-L-alanyl-gamma-D-glutamyl-L-lysine <=> UDPMurNAc(oyl-L-Ala-D-gamma-Glu-L-Lys-D-Ala-D-Ala). ATP + UDP-N-acetylmuramoyl-L-alanyl-gamma-D-glutamyl-L-lysine + D-Alanyl-D-alanine <=> ADP + Orthophosphate + UDPMurNAc(oyl-L-Ala-D-gamma-Glu-L-Lys-D-Ala-D-Ala) (R04573, EC 6.3.2.10). Catalysed by UDP-N-acetylmuramoyl-tripeptide--D-alanyl-D-alanine ligase: murF.
* UDPMurNAc(oyl-L-Ala-D-gamma-Glu-L-Lys-D-Ala-D-Ala) <=> MurAc(oyl-L-Ala-D-gamma-Glu-L-Lys-D-Ala-D-Ala)-diphospho-undecaprenol. UDPMurNAc(oyl-L-Ala-D-gamma-Glu-L-Lys-D-Ala-D-Ala) + di-trans,poly-cis-Undecaprenyl phosphate <=> UMP + MurAc(oyl-L-Ala-D-gamma-Glu-L-Lys-D-Ala-D-Ala)-diphospho-undecaprenol (R05629, EC 2.7.8.13). Catalysed by phospho-N-acetylmuramoyl-pentapeptide-transferase: mraY.
* MurAc(oyl-L-Ala-D-gamma-Glu-L-Lys-D-Ala-D-Ala)-diphospho-undecaprenol <=> Undecaprenyl-diphospho-N-acetylmuramoyl-(N-acetylglucosamine)-L-alanyl-gamma-D-glutamyl-L-lysyl-D-alanyl-D-alanine. MurAc(oyl-L-Ala-D-gamma-Glu-L-Lys-D-Ala-D-Ala)-diphospho-undecaprenol + UDP-N-acetyl-alpha-D-glucosamine <=> Undecaprenyl-diphospho-N-acetylmuramoyl-(N-acetylglucosamine)-L-alanyl-gamma-D-glutamyl-L-lysyl-D-alanyl-D-alanine + UDP (R05662, EC 2.4.1.227). Catalysed by UDP-N-acetylglucosamine--N-acetylmuramyl-(pentapeptide) pyrophosphoryl-undecaprenol N-acetylglucosamine transferase: murG.
* Undecaprenyl-diphospho-N-acetylmuramoyl-(N-acetylglucosamine)-L-alanyl-gamma-D-glutamyl-L-lysyl-D-alanyl-D-alanine <=> Undecaprenyl-diphospho-N-acetylmuramoyl-(N-acetylglucosamine)-L-alanyl-D-isoglutaminyl-L-lysyl-D-alanyl-D-alanine. ATP + Undecaprenyl-diphospho-N-acetylmuramoyl-(N-acetylglucosamine)-L-alanyl-gamma-D-glutamyl-L-lysyl-D-alanyl-D-alanine + Ammonia <=> ADP + Orthophosphate + Undecaprenyl-diphospho-N-acetylmuramoyl-(N-acetylglucosamine)-L-alanyl-D-isoglutaminyl-L-lysyl-D-alanyl-D-alanine (R05030, EC 6.3.5.13). Catalysed by lipid II isoglutaminyl synthase (glutamine-hydrolysing): NWMN_1829; lipid II isoglutaminyl synthase (glutamine-hydrolysing): NWMN_1830.
* Undecaprenyl-diphospho-N-acetylmuramoyl-(N-acetylglucosamine)-L-alanyl-D-isoglutaminyl-L-lysyl-D-alanyl-D-alanine <=> Undecaprenyl-diphospho-N-acetylmuramoyl-(N-acetylglucosamine)-L-alanyl-D-isoglutaminyl-L-lysyl-(glycyl)-D-alanyl-D-alanine. Glycyl-tRNA(Gly) + Undecaprenyl-diphospho-N-acetylmuramoyl-(N-acetylglucosamine)-L-alanyl-D-isoglutaminyl-L-lysyl-D-alanyl-D-alanine <=> tRNA(Gly) + Undecaprenyl-diphospho-N-acetylmuramoyl-(N-acetylglucosamine)-L-alanyl-D-isoglutaminyl-L-lysyl-(glycyl)-D-alanyl-D-alanine (R08776, EC 2.3.2.16). Catalysed by peptidoglycan pentaglycine glycine transferase (the first glycine): fmhB (NWMN_2163).
* Undecaprenyl-diphospho-N-acetylmuramoyl-(N-acetylglucosamine)-L-alanyl-D-isoglutaminyl-L-lysyl-(glycyl)-D-alanyl-D-alanine <=> Undecaprenyl-diphospho-N-acetylmuramoyl-(N-acetylglucosamine)-L-alanyl-D-isoglutaminyl-L-lysyl-(glycyl)3-D-alanyl-D-alanine. 2 Glycyl-tRNA(Gly) + Undecaprenyl-diphospho-N-acetylmuramoyl-(N-acetylglucosamine)-L-alanyl-D-isoglutaminyl-L-lysyl-(glycyl)-D-alanyl-D-alanine <=> 2 tRNA(Gly) + Undecaprenyl-diphospho-N-acetylmuramoyl-(N-acetylglucosamine)-L-alanyl-D-isoglutaminyl-L-lysyl-(glycyl)3-D-alanyl-D-alanine (R08777, EC 2.3.2.17). Catalysed by peptidoglycan pentaglycine glycine transferase (the second and third glycine): femA (NWMN_1286).
* Undecaprenyl-diphospho-N-acetylmuramoyl-(N-acetylglucosamine)-L-alanyl-D-isoglutaminyl-L-lysyl-(glycyl)3-D-alanyl-D-alanine <=> Undecaprenyl-diphospho-N-acetylmuramoyl-(N-acetylglucosamine)-L-alanyl-D-isoglutaminyl-L-lysyl-(glycyl)5-D-alanyl-D-alanine. 2 Glycyl-tRNA(Gly) + Undecaprenyl-diphospho-N-acetylmuramoyl-(N-acetylglucosamine)-L-alanyl-D-isoglutaminyl-L-lysyl-(glycyl)3-D-alanyl-D-alanine <=> 2 tRNA(Gly) + Undecaprenyl-diphospho-N-acetylmuramoyl-(N-acetylglucosamine)-L-alanyl-D-isoglutaminyl-L-lysyl-(glycyl)5-D-alanyl-D-alanine (R08778, EC 2.3.2.18). Catalysed by peptidoglycan pentaglycine glycine transferase (the fourth and fifth glycine): femB (NWMN_1287).
* XTP <=> Xanthosine 5'-phosphate. XTP + H2O <=> Xanthosine 5'-phosphate + Diphosphate (R02720, EC 3.6.1.66). Catalysed by XTP/dITP diphosphohydrolase: NWMN_1064.
* Pantetheine <=> Pantetheine 4'-phosphate. ATP + Pantetheine <=> ADP + Pantetheine 4'-phosphate (R02971, EC 2.7.1.33). Catalysed by type II pantothenate kinase: NWMN_2034.
* 3-Mercaptolactate <=> Mercaptopyruvate. 3-Mercaptolactate + NAD+ <=> Mercaptopyruvate + NADH + H+ (R03104, EC 1.1.1.27). Catalysed by L-lactate dehydrogenase: ldh1, ldh.
* UDP-N-acetylmuramoyl-L-alanine <=> UDP-N-acetylmuramate. ATP + UDP-N-acetylmuramate + L-Alanine <=> ADP + Orthophosphate + UDP-N-acetylmuramoyl-L-alanine (R03193, EC 6.3.2.8). Catalysed by UDP-N-acetylmuramate--alanine ligase: murC (NWMN_1633).
* O-Acetyl-L-homoserine <=> L-Cystathionine. O-Acetyl-L-homoserine + L-Cysteine <=> L-Cystathionine + Acetate (R03217, EC 2.5.1.48). Catalysed by cystathionine gamma-synthase: NWMN_0351.
* 4-Trimethylammoniobutanal <=> 4-Trimethylammoniobutanoate. 4-Trimethylammoniobutanal + NAD+ + H2O <=> 4-Trimethylammoniobutanoate + NADH + H+ (R03283, EC 1.2.1.3). Catalysed by aldehyde dehydrogenase (NAD+): aldA, NWMN_2026.
* 2',3'-Cyclic AMP <=> 3'-AMP. 2',3'-Cyclic AMP + H2O <=> 3'-AMP (R03537, EC 3.1.4.16). Catalysed by 2',3'-cyclic-nucleotide 2'-phosphodiesterase: NWMN_1197.
* 2',3'-Cyclic UMP <=> 3'-UMP. 2',3'-Cyclic UMP + H2O <=> 3'-UMP (R03538, EC 3.1.4.16). Catalysed by 2',3'-cyclic-nucleotide 2'-phosphodiesterase: NWMN_1197.
* Carbamate <=> Carbamoyl phosphate. ATP + Carbamate <=> ADP + Carbamoyl phosphate (R01395, EC 2.7.2.2, 6.3.5.5). Catalysed by carbamate kinase: arcC; carbamoyl-phosphate synthase large subunit: pyrAB; carbamoyl-phosphate synthase small subunit: pyrAA.
* L-Selenocysteine <=> L-Alanine + Hydrogen selenide. L-Selenocysteine + Reduced acceptor <=> Hydrogen selenide + L-Alanine + Acceptor (R03599, EC 4.4.1.16). Catalysed by cysteine desulfurase / selenocysteine lyase: sufS (NWMN_0787).
* Glutaminyl-tRNA <=> L-Glutamyl-tRNA(Gln). Glutaminyl-tRNA + L-Glutamate + Orthophosphate + ADP <=> L-Glutamyl-tRNA(Gln) + L-Glutamine + ATP + H2O (R03905, EC 6.3.5.7). Catalysed by aspartyl-tRNA(Asn)/glutamyl-tRNA(Gln) amidotransferase subunit A: gatA (NWMN_1838); aspartyl-tRNA(Asn)/glutamyl-tRNA(Gln) amidotransferase subunit B: gatB (NWMN_1837); aspartyl-tRNA(Asn)/glutamyl-tRNA(Gln) amidotransferase subunit C: gatC (NWMN_1839).
* L-Glutamyl-tRNA(Gln) <=> L-Glutamate. ATP + L-Glutamate + tRNA(Gln) <=> AMP + Diphosphate + L-Glutamyl-tRNA(Gln) (R03651, EC 6.1.1.24). Catalysed by nondiscriminating glutamyl-tRNA synthetase: gltX.
* 2',3'-Cyclic CMP <=> 3'-CMP. 2',3'-Cyclic CMP + H2O <=> 3'-CMP (R03929, EC 3.1.4.16). Catalysed by 2',3'-cyclic-nucleotide 2'-phosphodiesterase: NWMN_1197.
* O-1-Alk-1-enyl-2-acyl-sn-glycero-3-phosphoethanolamine <=> 1-Alkenyl-2-acylglycerol. O-1-Alk-1-enyl-2-acyl-sn-glycero-3-phosphoethanolamine + H2O <=> 1-Alkenyl-2-acylglycerol + Ethanolamine phosphate (R07381, EC 3.1.4.3). Catalysed by phospholipase C: NWMN_1926.
* 5-Hydroxyindoleacetaldehyde <=> 5-Hydroxyindoleacetate. 5-Hydroxyindoleacetaldehyde + NAD+ + H2O <=> 5-Hydroxyindoleacetate + H+ + NADH (R04903, EC 1.2.1.3). Catalysed by aldehyde dehydrogenase (NAD+): aldA, NWMN_2026.
* L-Selenocysteine <=> L-Selenocystathionine. O-Phosphorylhomoserine + L-Selenocysteine <=> L-Selenocystathionine + Orthophosphate (R04944, EC 2.5.1.48). Catalysed by cystathionine gamma-synthase: NWMN_0351.
* L-Selenocystathionine <=> Selenohomocysteine. L-Selenocystathionine + H2O <=> Selenohomocysteine + Ammonia + Pyruvate (R04941, EC 4.4.1.13). Catalysed by cysteine-S-conjugate beta-lyase: NWMN_0350.
* Selenohomocysteine <=> L-Selenomethionine. Selenohomocysteine + 5-Methyltetrahydropteroyltri-L-glutamate <=> L-Selenomethionine + Tetrahydropteroyltri-L-glutamate (R09365, EC 2.1.1.13, 2.1.1.14). Catalysed by 5-methyltetrahydropteroyltriglutamate--homocysteine methyltransferase: metE; methionine synthase / methylenetetrahydrofolate reductase (NADH): metH.
* L-Selenomethionine <=> Selenomethionyl-tRNA(Met). ATP + L-Selenomethionine + tRNA(Met) <=> AMP + Diphosphate + Selenomethionyl-tRNA(Met) (R04773, EC 6.1.1.10). Catalysed by methionyl-tRNA synthetase: metS (NWMN_0453).
* L-Selenocysteine <=> L-Selenocystathionine. O-Succinyl-L-homoserine + L-Selenocysteine <=> L-Selenocystathionine + Succinate (R04946, EC 2.5.1.48). Catalysed by cystathionine gamma-synthase: NWMN_0351.
* 2',3'-Cyclic GMP <=> Guanosine 3'-phosphate. 2',3'-Cyclic GMP + H2O <=> Guanosine 3'-phosphate (R05135, EC 3.1.4.16). Catalysed by 2',3'-cyclic-nucleotide 2'-phosphodiesterase: NWMN_1197.
* trans-3-Chloroacrylic acid <=> trans-3-Chloroallyl aldehyde. trans-3-Chloroallyl aldehyde + H2O <=> trans-3-Chloroacrylic acid + 2 H+ (R05237, EC 1.2.1.3). Catalysed by aldehyde dehydrogenase (NAD+): aldA, NWMN_2026.
* trans-3-Chloroallyl aldehyde <=> trans-3-Chloro-2-propene-1-ol. trans-3-Chloro-2-propene-1-ol + NAD+ <=> trans-3-Chloroallyl aldehyde + NADH + H+ (R05233, EC 1.1.1.1). Catalysed by acetaldehyde dehydrogenase / alcohol dehydrogenase: adhE; alcohol dehydrogenase, propanol-preferring: adh1.
* cis-3-Chloroacrylic acid <=> cis-3-Chloroallyl aldehyde. cis-3-Chloroallyl aldehyde + H2O <=> cis-3-Chloroacrylic acid + 2 H+ (R05238, EC 1.2.1.3). Catalysed by aldehyde dehydrogenase (NAD+): aldA, NWMN_2026.
* cis-3-Chloroallyl aldehyde <=> cis-3-Chloro-2-propene-1-ol. cis-3-Chloro-2-propene-1-ol + NAD+ <=> cis-3-Chloroallyl aldehyde + NADH + H+ (R05234, EC 1.1.1.1). Catalysed by acetaldehyde dehydrogenase / alcohol dehydrogenase: adhE; alcohol dehydrogenase, propanol-preferring: adh1.
* Chloroacetic acid <=> Chloroacetaldehyde. Chloroacetaldehyde + NAD+ + H2O <=> Chloroacetic acid + NADH + H+ (R05286, EC 1.2.1.3). Catalysed by aldehyde dehydrogenase (NAD+): aldA, NWMN_2026.
* 4-Chlorocatechol <=> 5-Chloro-2-hydroxymuconic semialdehyde. 4-Chlorocatechol + Oxygen <=> 5-Chloro-2-hydroxymuconic semialdehyde (R05406, EC 1.13.11.2). Catalysed by catechol 2,3-dioxygenase: NWMN_1105, NWMN_2420.
* L-Allothreonine <=> Glycine. L-Allothreonine <=> Glycine + Acetaldehyde (R06171, EC 4.1.2.48). Catalysed by threonine aldolase: NWMN_1228.
* (R)-Lipoate <=> Lipoyl-AMP. ATP + (R)-Lipoate <=> Diphosphate + Lipoyl-AMP (R07770, EC 6.3.1.20). Catalysed by lipoate---protein ligase: NWMN_0320, NWMN_0897.
* (S)-2-Aminobutanoate <=> 2-Oxobutanoate. (S)-2-Aminobutanoate + 2-Oxoglutarate <=> 2-Oxobutanoate + L-Glutamate (R10991, EC 2.6.1.42). Catalysed by branched-chain amino acid aminotransferase: ilvE.
* (R)-Lipoate <=> Enzyme N6-(lipoyl)lysine. ATP + (R)-Lipoate + [Lipoyl-carrier protein]-L-lysine <=> Protein N6-(lipoyl)lysine + AMP + Diphosphate (R11143, EC 6.3.1.20). Catalysed by lipoate---protein ligase: NWMN_0320, NWMN_0897.
* Acyl-[acyl-carrier protein] <=> Acyl phosphate. Acyl-[acyl-carrier protein] + Orthophosphate <=> Acyl phosphate + Acyl-carrier protein (R12240, EC 2.3.1.274). Catalysed by phosphate acyltransferase: plsX (NWMN_1139).
* (R)-Lipoate <=> Lipoylprotein. ATP + (R)-Lipoate + Glycine cleavage system H <=> Lipoylprotein + AMP + Diphosphate (R12433, EC 6.3.1.20). Catalysed by lipoate---protein ligase: NWMN_0320, NWMN_0897.
* Dihydrolipoate <=> Dihydrolipoyl-AMP. ATP + Dihydrolipoate <=> Dihydrolipoyl-AMP + Diphosphate (R12434). Catalysed by lipoate---protein ligase: NWMN_0320, NWMN_0897.
* Acyl-[acyl-carrier protein] + Malonyl-[acyl-carrier protein] <=> 3-Oxoacyl-[acyl-carrier protein] + CO2 + Acyl-carrier protein (R02768, EC 2.3.1.179). Catalysed by 3-oxoacyl-[acyl-carrier-protein] synthase II: NWMN_0854.

[Other genes on the map]
* atpB (NWMN_2013): ATP synthase subunit a [K02108]
* atpF (NWMN_2011): ATP synthase subunit b [K02109]
* atpE (NWMN_2012): ATP synthase subunit c [K02110]
* atpA (NWMN_2009): ATP synthase F1, alpha subunit [K02111; EC 7.1.2.2, 7.2.2.1]
* atpD (NWMN_2007): ATP synthase, beta subunit [K02112; EC 7.1.2.2, 7.2.2.1]
* atpH (NWMN_2010): ATP synthase F1, delta subunit [K02113]
* atpC (NWMN_2006): ATP synthase F1, epsilon subunit [K02114]
* atpG (NWMN_2008): ATP synthase, gamma subunit [K02115]
* NWMN_0532: glucosamine-6-phosphate isomerase [K02564; EC 3.5.99.6]
* NWMN_0811: conserved hypothetical protein [K03885; EC 1.6.5.9]
* NWMN_1766: monofunctional glycosyltransferase [K04478; EC 2.4.99.28]
* pbpB (NWMN_1361): penicillin binding protein 2 [K05366; EC 2.4.99.28, 3.4.16.4]
* pbp4 (NWMN_0612): penicillin-binding protein 4 [K07258; EC 3.4.16.4]
* NWMN_2460: aminotransferase, class I [K08969; EC 2.6.1.117]
* NWMN_1623: glycosyl transferase, family 51 [K12551; EC 2.4.99.28]
* pbpA (NWMN_1091): penicillin-binding protein 1 [K12552; EC 3.4.-.-]
* pbpC (NWMN_1455): penicillin-binding protein 3 [K12553; EC 3.4.-.-]
* NWMN_0676: conserved hypothetical protein [K16937; EC 1.8.5.2]

Name of this pathway: Metabolic pathways - Staphylococcus aureus subsp. aureus Newman
KEGG pathway sae01100

[Modules complete in this genome]
* Cysteine biosynthesis, serine => cysteine (M00021)
* Shikimate pathway, phosphoenolpyruvate + erythrose-4P => chorismate (M00022)
* Tryptophan biosynthesis, chorismate => tryptophan (M00023)
* Riboflavin biosynthesis, plants and bacteria, GTP => riboflavin/FMN/FAD (M00125)
* Tetrahydrofolate biosynthesis, GTP => THF (M00126)
* C10-C20 isoprenoid biosynthesis, bacteria (M00364)
* Adenine ribonucleotide biosynthesis, IMP => ADP,ATP (M00049)
* Guanine ribonucleotide biosynthesis, IMP => GDP,GTP (M00050)
* Pyrimidine ribonucleotide biosynthesis, UMP => UDP/UTP,CDP/CTP (M00052)
* Deoxyribonucleotide biosynthesis, ADP/GDP/CDP/UDP => dATP/dGTP/dCTP/dUTP (M00053)
* beta-Oxidation, acyl-CoA synthesis (M00086)
* C1-unit interconversion, prokaryotes (M00140)
* Formaldehyde assimilation, ribulose monophosphate pathway (M00345)
* Histidine degradation, histidine => N-formiminoglutamate => glutamate (M00045)
* Citrate cycle, first carbon oxidation, oxaloacetate => 2-oxoglutarate (M00010)
* Citrate cycle, second carbon oxidation, 2-oxoglutarate => oxaloacetate (M00011)
* Glycolysis, core module involving three-carbon compounds (M00002)
* Gluconeogenesis, oxaloacetate => fructose-6P (M00003)
* Pentose phosphate pathway (Pentose phosphate cycle) (M00004)
* PRPP biosynthesis, ribose-5P => PRPP (M00005)
* Pentose phosphate pathway, oxidative phase, glucose-6P => ribulose-5P (M00006)
* Glycolysis (Embden-Meyerhof pathway), glucose => pyruvate (M00001)
* Menaquinone biosynthesis, chorismate (+ polyprenyl-PP) => menaquinol (M00116)
* Pantothenate biosynthesis, valine/L-aspartate => pantothenate (M00119)
* Pentose phosphate pathway, non-oxidative phase, fructose-6P => ribose-5P (M00007)
* Citrate cycle (TCA cycle, Krebs cycle) (M00009)
* Methionine biosynthesis, aspartate => homoserine => methionine (M00017)
* Threonine biosynthesis, aspartate => homoserine => threonine (M00018)
* Coenzyme A biosynthesis, pantothenate => CoA (M00120)
* Biotin biosynthesis, pimeloyl-ACP/CoA => biotin (M00123)
* UDP-Glc biosynthesis, Glc => UDP-Glc (M00549)
* Betaine biosynthesis, choline => betaine (M00555)
* Glycine cleavage system (M00621)
* Cytochrome aa3-600 menaquinol oxidase (M00416)
* F-type ATPase, prokaryotes and chloroplasts (M00157)
* Biotin biosynthesis, BioW pathway, pimelate => pimeloyl-CoA => biotin (M00577)
* Phosphate acetyltransferase-acetate kinase pathway, acetyl-CoA => acetate (M00579)
* Pentose phosphate pathway, archaea, fructose-6P => ribose-5P (M00580)
* Leucine biosynthesis, 2-oxoisovalerate => 2-oxoisocaproate (M00432)
* Fatty acid biosynthesis, initiation (M00082)
* Fatty acid biosynthesis, elongation (M00083)
* Pyruvate oxidation, pyruvate => acetyl-CoA (M00307)
* Arginine biosynthesis, ornithine => arginine (M00844)
* Staphyloferrin B biosynthesis, L-serine => staphyloferrin B (M00875)
* Staphyloferrin A biosynthesis, L-ornithine => staphyloferrin A (M00876)
* Lipoic acid biosynthesis, animals and bacteria, octanoyl-ACP => dihydrolipoyl-H => dihydrolipoyl-E2 (M00883)
* Molybdenum cofactor biosynthesis, GTP => molybdenum cofactor (M00880)
* Pyrimidine deoxyribonucleotide biosynthesis, UDP => dTTP (M00938)
* UDP-L-FucNAc biosynthesis, UDP-GlcNAc => UDP-L-FucNAc (M00923)
* Staphylopine biosynthesis, L-histidine => staphylopine (M00949)
* Proline degradation, proline => glutamate (M00970)
* Proline metabolism (M00972)
* Heme biosynthesis, bacteria, glutamyl-tRNA => coproporphyrin III => heme (M00926)
* UDP-GlcNAc biosynthesis, prokaryotes, Fru-6P => UDP-GlcNAc (M00909)
* Pyridoxal phosphate biosynthesis, R5P + glyceraldehyde-3P + glutamine => pyridoxal-P (M00916)
* Thiamine salvage pathway, HMP/HET => TMP (M00899)
* UDP-MurNAc biosynthesis, Fru-6P => UDP-MurNAc (M00995)
* PreQ1 biosynthesis, GTP => 7-Aminomethyl-7-deazaguanine (M00988)
* UDP-ManNAcA biosynthesis, UDP-GlcNAc => UDP-ManNAcA (M01014)
* Staphyloxanthin biosynthesis, bacteria, farnesyl-PP => staphyloxanthin (M01038)

[Related pathways]
* Glycolysis / Gluconeogenesis; Citrate cycle (TCA cycle); Pentose phosphate pathway; Pentose and glucuronate interconversions; Fructose and mannose metabolism; Galactose metabolism; Ascorbate and aldarate metabolism; Fatty acid biosynthesis; Fatty acid degradation; Mycolic acid biosynthesis; Ubiquinone and other terpenoid-quinone biosynthesis; Oxidative phosphorylation; Arginine biosynthesis; Purine metabolism; Pyrimidine metabolism; Alanine, aspartate and glutamate metabolism; Glycine, serine and threonine metabolism; Monobactam biosynthesis; Cysteine and methionine metabolism; Valine, leucine and isoleucine degradation; Valine, leucine and isoleucine biosynthesis; Lysine biosynthesis; Lysine degradation; Arginine and proline metabolism; Histidine metabolism; Tyrosine metabolism; Phenylalanine metabolism; Benzoate degradation; Tryptophan metabolism; Phenylalanine, tyrosine and tryptophan biosynthesis; Novobiocin biosynthesis; beta-Alanine metabolism; Taurine and hypotaurine metabolism; Selenocompound metabolism; Cyanoamino acid metabolism; D-Amino acid metabolism; Glutathione metabolism; Starch and sucrose metabolism; Amino sugar and nucleotide sugar metabolism; Streptomycin biosynthesis; Biosynthesis of various nucleotide sugars; O-Antigen repeat unit biosynthesis; Exopolysaccharide biosynthesis; Peptidoglycan biosynthesis; Teichoic acid biosynthesis; Glycerolipid metabolism; Inositol phosphate metabolism; Glycerophospholipid metabolism; alpha-Linolenic acid metabolism; Pyruvate metabolism; Xylene degradation; Chloroalkane and chloroalkene degradation; Naphthalene degradation; Glyoxylate and dicarboxylate metabolism; Propanoate metabolism; Styrene degradation; Butanoate metabolism; C5-Branched dibasic acid metabolism; One carbon pool by folate; Methane metabolism; Carbon fixation by Calvin cycle; Other carbon fixation pathways; Thiamine metabolism; Riboflavin metabolism; Vitamin B6 metabolism; Nicotinate and nicotinamide metabolism; Pantothenate and CoA biosynthesis; Biotin metabolism; Lipoic acid metabolism; Folate biosynthesis; Porphyrin metabolism; Terpenoid backbone biosynthesis; Carotenoid biosynthesis; Pinene, camphor and geraniol degradation; Nitrogen metabolism; Sulfur metabolism; Biosynthesis of various siderophores; Steroid degradation; Biosynthesis of various antibiotics; Biosynthesis of various plant secondary metabolites
